chitin degradation to ethanol in an organism or community that the file does not name
Subsystem of Mergem of CHO translated to metanetx (mergem v1.1.0) (natJimenez/eukaryo_methods), a genome-scale metabolic model of an organism or community that the file does not name. It holds 4 reactions and 11 genes.

1. CHITIN-DEACETYLASE-RXN (MNXR192821)
   chitin + H2O → chitosan + acetate  (cytosol)

2. acetyl-CoA synthetase (AMP-forming) (MNXR190571)
   CoA + acetate + ATP ⇌ acetyl-CoA + diphosphate + AMP  (cytosol)
   Genes: gp_EGW__ZERO____THREE____TWO____ONE____EIGHT______FOUR____SIX______ONE__ or gp_EGW__ONE____THREE____ZERO____FIVE____EIGHT______FOUR____SIX______ONE__ or gp_EGW__ZERO____SIX____EIGHT____SEVEN____SIX______FOUR____SIX______ONE__ or gp_EGW__ZERO____THREE____TWO____ONE____SEVEN______FOUR____SIX______ONE__ or gp_EGW__ZERO____TWO____SEVEN____SIX____FOUR______FOUR____SIX______ONE__

3. malate synthase (MNXR188337)
   acetyl-CoA + H2O + glyoxylate → H+ + (S)-malate + CoA  (cytosol)
   Genes: gp_EGW__ZERO____NINE____THREE____SIX____FOUR______FOUR____SIX______ONE__

4. malate dehydrogenase (oxaloacetate-decarboxylating) (MNXR101443~)
   (S)-malate + NAD+ → pyruvate + CO2 + NADH  (cytosol)
   Genes: gp_EGV__NINE____EIGHT____NINE____NINE____FOUR______FOUR____SIX______ONE__ or gp_EGW__ZERO____NINE____NINE____SEVEN____TWO______FOUR____SIX______ONE__ or gp_EGW__ZERO____FIVE____NINE____ZERO____SEVEN______FOUR____SIX______ONE__ or gp_EGW__ZERO____FOUR____FOUR____THREE____THREE______FOUR____SIX______ONE__ or gp_EGV__NINE____FOUR____FIVE____ONE____FOUR______FOUR____SIX______ONE__